One subsystem of DvR_core_0626_SEED_model (TANG-Wentao/SRP_MetabolicModel), a genome-scale metabolic model of an organism or community that the file does not name: 4 reactions and 6 genes.
The model file names no subsystems; reactions are grouped by the subsystem or pathway that their identifiers have in BiGG, VMH, KEGG or MetaCyc, so a group may be only a fragment of its pathway.

reaction | equation | compartment | EC | gene rule | PMID
butanal NAD plus oxidoreductase CoA acylating | NADH + H+ + Butyryl-CoA -> Butanal + NAD + CoA | cytosol_0 | 1.2.1.10, 1.2.1.57, 1.2.1.87 | DEVAL_RS11120 or DEVAL_RS11165 or ((DEVAL_RS13535 or DEVAL_RS10280) and unknown gene) | -
rxn02527 | Butanal + H+ + NADH -> NAD + n-Butanol | cytosol_0 | 1.1.1.- | (DEVAL_RS13535 or DEVAL_RS10280) and unknown gene | -
butanoyl CoA phosphate butanoyltransferase | Butyryl-CoA + Phosphate -> CoA + Butanoylphosphate | cytosol_0 | 2.3.1.19 | DEVAL_RS02915 | -
ATP butanoate 1 phosphotransferase | Butanoylphosphate + ADP -> Butyrate + ATP | cytosol_0 | 2.7.2.7 | DEVAL_RS02920 | -

Subsystem: Butanoate metabolism